One subsystem of AGORA2 Escherichia coli 0 1288, a genome-scale metabolic model of Escherichia coli 0 1288, version 2.01: 9 reactions and 20 genes.

1. N-acetylglutamate synthase, EC 2.3.1.1
   Acetyl-CoA + L-glutamate => N-acetyl-L-glutamate(2-) + Coenzyme A + proton  (cytosol)
   Genes: 1005442.3.2979_1.peg

2. Acetylornithine deacetylase, reversible, EC 3.5.1.14, 3.5.1.16
   N(2)-acetyl-L-ornithine + Water <=> Acetate + Ornithine  (cytosol)
   Genes: 1005442.3.1379_14.peg or 1005442.3.1772_10.peg or 1005442.3.2785_14.peg or 1005442.3.3546_8.peg

3. Glycine Amidinotransferase, Cytosolic, EC 2.1.4.1
   L-arginine + Glycine <=> guanidinoacetic acid + Ornithine  (cytosol)
   Genes: BC06_RS10130 or BC06_RS02480 or WP_000130189.1 or BC06_RS18615 or BC06_RS22220

4. ornithine carbamoyltransferase, EC 2.1.3.3
   Carbamoyl phosphate + Ornithine <=> L-citrulline + proton + hydrogenphosphate  (cytosol)
   Genes: 1005442.3.4620_21.peg

5. Ornithine Decarboxylase, EC 4.1.1.17
   proton + Ornithine => Carbon dioxide + Putrescine  (cytosol)
   Genes: (WP_000839749.1 or WP_001297242.1 or BC06_RS19005 or BC06_RS07755) or (BC06_RS08360 or WP_001120711.1)

6. Spermidine Synthase, EC 2.5.1.16
   S-Adenosylmethioninamine + Putrescine => 5-Methylthioadenosine + proton + Spermidine  (cytosol)
   Genes: BC06_RS21710

7. N-acetyl-g-glutamyl-phosphate reductase, EC 1.2.1.38
   2-acetamido-5-oxopentanoate + Nicotinamide adenine dinucleotide phosphate + hydrogenphosphate <=> N-acetyl-L-gamma-glutamyl phosphate(3-) + proton + Nicotinamide adenine dinucleotide phosphate - reduced  (cytosol)
   Genes: 1005442.3.4303.peg

8. L-Glutamate 5-Semialdehyde Dehydratase (Spontaneous)
   L-Glutamate 5-semialdehyde => 1-Pyrroline-5-carboxylate + Water + proton  (cytosol)

9. L-Glutamine:Pyruvate Aminotransferase, EC 2.6.1.15
   L-glutamine + Pyruvate => 2-oxoglutaramate + L-alanine  (cytosol)
   Genes: WP_000069233.1

Subsystem: Urea cycle